Pentose and glucuronate interconversions in Lactobacillus crispatus
Subsystem of Lactobacillus crispatus strain UMNLC21 (Tjmoutinho/Lactobacillus), a genome-scale metabolic model of Lactobacillus crispatus. It holds 7 reactions and 8 genes.
The model file names no subsystems; reactions are grouped by the subsystem or pathway that their identifiers have in BiGG, VMH, KEGG or MetaCyc, so a group may be only a fragment of its pathway.

1. D-xylose aldose-ketose-isomerase (rxn01044_c), EC 5.3.1.5
   Xylose <=> D-Lyxulose  (cytosol)
   Genes: 47770__SBML_DOTUSBML_DOT__peg_._1006

2. UTP:alpha-D-glucose-1-phosphate uridylyltransferase (rxn00213_c), EC 2.7.7.9
   UTP + Glucose-1-phosphate <=> PPi + UDP-glucose  (cytosol)
   Genes: 47770__SBML_DOTUSBML_DOT__peg_._877

3. rxn05122 (rxn05122_c), EC 3.2.1.67
   H2O + Digalacturonate <=> 2 D-Galacturonate  (cytosol)
   Genes: 47770__SBML_DOTUSBML_DOT__peg_._450

4. L-ribulose-5-phosphate 3-epimerase (rxn02321_c), EC 5.-.-.-, 5.1.3.1, 5.1.3.22
   L-ribulose-5-phosphate <=> L-Xylulose 5-phosphate  (cytosol)
   Genes: 47770__SBML_DOTUSBML_DOT__peg_._1915

5. L-Arabitol:NADP+ 1-oxidoreductase (rxn01291_c), EC 1.1.1.21
   NADP + L-Lyxitol <=> NADPH + H+ + L-Arabinose  (cytosol)
   Genes: 47770__SBML_DOTUSBML_DOT__peg_._1197 or 47770__SBML_DOTUSBML_DOT__peg_._2011

6. L-Arabinose aldose-ketose-isomerase (rxn01292_c), EC 5.3.1.4
   L-Arabinose <=> L-Ribulose  (cytosol)
   Genes: 47770__SBML_DOTUSBML_DOT__peg_._1000

7. L-xylulose 1-phosphate glycolaldehyde-lyase (glycerone-phosphate-forming) (rxn01308_c), EC 4.1.2.19
   L-Xylulose 1-phosphate <=> Glycerone-phosphate + Glycolaldehyde  (cytosol)
   Genes: 47770__SBML_DOTUSBML_DOT__peg_._297